Polyketide sugar unit biosynthesis - Escherichia coli O157:H7 TW14359 (EHEC)
KEGG pathway etw00523
Organism: Escherichia coli O157:H7 TW14359 (EHEC) (Prokaryotes > Bacteria > Enterobacteria > Escherichia)
The steps and any description are KEGG's general ones. This genome's genes are matched to them by orthology.
Class: Metabolism > Metabolism of terpenoids and polyketides

## dTDP-L-Rha biosynthesis, Glc-1P => dTDP-L-Rha (module M00793, partly present)
1) D-Glucose 1-phosphate => dTDP-glucose. dTTP + D-Glucose 1-phosphate <=> Diphosphate + dTDP-glucose (R02328, EC 2.7.7.24). Catalysed by glucose-1-phosphate thymidylyltransferase: rffH (ECSP_4837).
2) dTDP-glucose => dTDP-4-oxo-6-deoxy-D-glucose. dTDP-glucose <=> dTDP-4-oxo-6-deoxy-D-glucose + H2O (R06513, EC 4.2.1.46). Catalysed by dTDP-glucose 4,6-dehydratase: rffG (ECSP_4836).
3) dTDP-4-oxo-6-deoxy-D-glucose => dTDP-4-dehydro-beta-L-rhamnose. Reaction R06514. No gene is listed for this step.
4) dTDP-4-dehydro-beta-L-rhamnose => dTDP-L-rhamnose. Reaction R02777. No gene is listed for this step.

## Compounds on the reference map, across all species
D-Glucose 1-phosphate; dTDP-4-dehydro-beta-L-rhamnose; dTDP-glucose; dTDP-6-deoxy-beta-L-talose; dTDP-L-rhamnose; dTDP-4-amino-4,6-dideoxy-D-glucose; dTDP-D-glucuronate; dTDP-3,4-dioxo-2,6-dideoxy-D-glucose; dTDP-D-fucose; dTDP-4-dimethylamino-4,6-dideoxy-5-C-methyl-D-allose; dTDP-4-oxo-5-C-methyl-L-rhamnose; dTDP-4-amino-4,6-dideoxy-5-C-methyl-D-allose; dTDP-4-oxo-6-deoxy-D-glucose; dTDP-3-oxo-6-deoxy-D-glucose; dTDP-3-oxo-4,6-dideoxy-D-glucose; dTDP-3-amino-3,4,6-trideoxy-D-glucose; dTDP-D-desosamine; dTDP-6-deoxy-D-allose; dTDP-3-methyl-4-oxo-2,6-dideoxy-L-allose; dTDP-L-mycarose; Maltol; dTDP-L-megosamine; dTDP-L-olivose; dTDP-L-oleandrose; dTDP-4-oxo-2,6-dideoxy-D-glucose; dTDP-3-amino-3,6-dideoxy-D-glucose; dTDP-4-oxo-6-deoxy-D-allose; dTDP-4-oxo-2,6-dideoxy-L-mannose; dTDP-4-oxo-2,6-dideoxy-D-allose; dTDP-D-mycaminose; dTDP-3-amino-2,3,6-trideoxy-4-keto-D-glucose; dTDP-5-dimethyl-L-lyxose; dTDP-3-oxo-2,6-dideoxy-D-glucose; dTDP-2,6-dideoxy-D-kanosamine; dTDP-D-angolosamine; dTDP-4-oxo-2,3,6-trideoxy-D-glucose; dTDP-4-amino-2,3,4,6-tetradeoxy-D-glucose; dTDP-D-forosamine; dTDP-3-methyl-4-oxo-2,6-dideoxy-D-glucose; dTDP-3-amino-3,6-dideoxy-alpha-D-galactopyranose; dTDP-3-dimethylamino-3,6-dideoxy-alpha-D-galactopyranose; dTDP-3-dehydro-6-deoxy-alpha-D-galactopyranose; dTDP-3-acetamido-3,6-dideoxy-alpha-D-galactopyranose; dTDP-alpha-D-fucofuranose; dTDP-3-O-methyl-4-oxo-2,6-dideoxy-L-mannose; dTDP-3-N,N-dimethylamino-2,3,6-trideoxy-4-keto-D-glucose; dTDP-3-N,N-dimethylamino-4-oxo-2,3,6-trideoxy-L-allose; dTDP-4-hydroxyamino-4,6-dideoxy-alpha-D-glucose; dTDP-4-deoxy-4-thio-alpha-D-digitoxose; dTDP-3-O-methyl-beta-L-rhamnose; dTDP-4-oxo-alpha-D-xylose; dTDP-4-oxo-2-deoxy-alpha-D-pentos-2-ene; dTDP-4-oxo-2-deoxy-beta-L-xylose; dTDP-4-amino-2,4-dideoxy-beta-L-xylose; dTDP-4-methylamino-2,4-dideoxy-beta-L-xylose; dTDP-4-ethylamino-3-O-methyl-2,4-dideoxy-L-threo-pentopyranose; dTDP-3-methyl-4-oxo-alpha-D-ribopyranose; dTDP-madurosamine

## Related pathways
* Novobiocin biosynthesis; Amino sugar and nucleotide sugar metabolism; Streptomycin biosynthesis
